Amino sugar and nucleotide sugar metabolism in Borrelia burgdorferi (strain N40)
Subsystem of Path2Models BMID000000142392, a genome-scale metabolic model of Borrelia burgdorferi (strain N40). It holds 15 reactions and 14 genes.
The model assigns no subsystems; reactions are grouped by the KEGG pathway of their KEGG reaction, so a group may be only a fragment of its pathway. Arrows are two-way because the pipeline did not curate directions.

1. UTP:alpha-D-glucose-1-phosphate uridylyltransferase, EC 2.7.7.9
   H(+) + diphosphate(3-) + UDP-D-glucose(2-) ⇌ H(+) + UTP (3-) + alpha-D-glucose 1-phosphate(2-)  (intracellular)
   Genes: BbuN40_0207

2. UDP-glucuronate 4-epimerase, EC 5.1.3.6
   UDP-alpha-D-galacturonate ⇌ UDP-alpha-D-glucuronate(3-)  (intracellular)
   Genes: BbuN40_0444

3. N-Acetyl-D-glucosamine-6-phosphate amidohydrolase, EC 3.5.1.25
   H2O + N-acetyl-D-glucosamine 6-phosphate ⇌ acetate + 2-ammonio-2-deoxy-D-glucopyranose 6-phosphate(1-)  (intracellular)
   Genes: BbuN40_0151

4. D-glucosamine-6-phosphate aminohydrolase (ketol isomerizing), EC 3.5.99.6
   H2O + 2-ammonio-2-deoxy-D-glucopyranose 6-phosphate(1-) ⇌ NH4(+) + beta-D-fructofuranose 6-phosphate(2-)  (intracellular)
   Genes: BbuN40_0152

5. alpha-D-Glucose 6-phosphate ketol-isomerase, EC 5.3.1.9
   beta-D-fructofuranose 6-phosphate(2-) ⇌ alpha-D-glucose 6-phosphate(2-)  (intracellular)
   Genes: BbuN40_0730

6. Protein-N(pai)-phosphohistidine:sugar N(pai)-phosphotransferase, EC 2.7.1.69
   2 H(+) + alpha-D-glucose 6-phosphate(2-) + Protein histidine ⇌ D-glucopyranose + Protein N(pi)-phospho-L-histidine  (intracellular)
   Genes: BbuN40_0116 or BbuN40_0559 or BbuN40_0645 or BbuN40_B29

7. Protein-N(pai)-phosphohistidine:sugar N(pai)-phosphotransferase, EC 2.7.1.69
   2 H(+) + N-acetyl-beta-muramate 6-phosphate + Protein histidine ⇌ N-acetylmuramate + Protein N(pi)-phospho-L-histidine  (intracellular)
   Genes: BbuN40_0559

8. D-mannose-6-phosphate aldose-ketose-isomerase, EC 5.3.1.8
   beta-D-fructofuranose 6-phosphate(2-) ⇌ D-mannopyranose 6-phosphate(2-)  (intracellular)
   Genes: BbuN40_0407

9. L-glutamine:D-fructose-6-phosphate isomerase (deaminating), EC 2.6.1.16
   L-glutamine zwitterion + beta-D-fructofuranose 6-phosphate(2-) ⇌ 2-ammonio-2-deoxy-D-glucopyranose 6-phosphate(1-) + L-glutamate  (intracellular)
   Genes: BbuN40_0152

10. acetyl-CoA:D-glucosamine-6-phosphate N-acetyltransferase, EC 2.3.1.4
   H(+) + CoA + N-acetyl-D-glucosamine 6-phosphate ⇌ acetyl-CoA(4-) + 2-ammonio-2-deoxy-D-glucopyranose 6-phosphate(1-)  (intracellular)
   Genes: BbuN40_0151

11. Phosphoenolpyruvate:UDP-N-acetyl-D-glucosamine 1-carboxyvinyl-transferase, EC 2.5.1.7
   UDP-N-acetyl-alpha-D-glucosamine(2-) + phosphoenolpyruvate ⇌ UDP-N-acetyl-3-O-(1-carboxylatovinyl)-alpha-D-glucosamine + phosphate  (intracellular)
   Genes: BbuN40_0472

12. UDP-N-acetylmuramate:NADP+ oxidoreductase, EC 1.1.1.158
   H(+) + NADH(2-) + UDP-N-acetyl-3-O-(1-carboxylatovinyl)-alpha-D-glucosamine ⇌ UDP-N-acetyl-alpha-D-muramate + NAD(+)  (intracellular)
   Genes: BbuN40_0598

13. UDP-N-acetylmuramate:NADP+ oxidoreductase, EC 1.1.1.158
   H(+) + UDP-N-acetyl-3-O-(1-carboxylatovinyl)-alpha-D-glucosamine + NADPH ⇌ NADP(+) + UDP-N-acetyl-alpha-D-muramate  (intracellular)
   Genes: BbuN40_0598

14. N-Acetyl-D-glucosamine 6-phosphate 2-epimerase, EC 5.1.3.9
   N-acetyl-D-glucosamine 6-phosphate ⇌ N-acetyl-D-mannosamine-6-phosphate  (intracellular)
   Genes: BbuN40_0644

15. chitobiose N-acetylglucosaminohydrolase, EC 3.2.1.52
   N,N'-diacetylchitobiose + H2O ⇌ 2 N-acetyl-D-glucosamine  (intracellular)
   Genes: BbuN40_0620

Genes: BbuN40_0116, BbuN40_0559, BbuN40_0645, BbuN40_B29, BbuN40_0730, BbuN40_0407, BbuN40_0207, BbuN40_0444, BbuN40_0152, BbuN40_0151, BbuN40_0472, BbuN40_0598, BbuN40_0644, BbuN40_0620